One subsystem of AOryzifermentans (Anna-cell/mimeco), a genome-scale metabolic model of an organism or community that the file does not name: 3 reactions and 5 genes.

- H+ + NADH + Maleylacetate => NAD + 3-Oxoadipate in the cytosol. 3-oxoadipate:NAD+ oxidoreductase (EC 1.3.1.32), encoded by WP_006116615.1 or WP_063353568.1 or WP_089179393.1 or WP_089179402.1 or WP_089179531.1.
- H+ + NADPH + Maleylacetate => NADP + 3-Oxoadipate in the cytosol. 3-oxoadipate:NADP+ oxidoreductase (EC 1.3.1.32), encoded by WP_006116615.1 or WP_063353568.1 or WP_089179393.1 or WP_089179402.1 or WP_089179531.1.
- H+ + NADH + 5-Methylmaleylacetate => NAD + 2-Methyl-3-oxoadipate in the cytosol. maleylacetate reductase (EC 1.3.1.32), encoded by WP_006116615.1 or WP_063353568.1 or WP_089179393.1 or WP_089179402.1 or WP_089179531.1.

Genes: WP_006116615.1, WP_063353568.1, WP_089179393.1, WP_089179402.1, WP_089179531.1

Subsystem: gamma-resorcylate degradation I